One subsystem of Parageobacillus_toebii_MAG_02_testmultiplegenomes (TheMEMOLab/SalmonMicrobialGenomeAtlas_SMGA), a genome-scale metabolic model of Parageobacillus toebii: 29 reactions and 27 genes.
The model file names no subsystems; reactions are grouped by the subsystem or pathway that their identifiers have in BiGG, VMH, KEGG or MetaCyc, so a group may be only a fragment of its pathway.

1. acetyl CoA L serine O acetyltransferase, EC 2.3.1.30
   Acetyl-CoA + L-Serine → CoA + O-Acetyl-L-serine  (cytosol)
   Genes: Parageobacillus_toebii_MAG_02__testmultiplegenomes.RAST.CDS.1666

2. O3 acetyl L serine hydrogen sulfide 2 amino 2 carboxyethyltransferase, EC 2.5.1.47, 2.5.1.65
   O-Acetyl-L-serine + Hydrogen sulfide → Acetate + L-Cysteine  (cytosol)
   Genes: Parageobacillus_toebii_MAG_02__testmultiplegenomes.RAST.CDS.2960

3. O Acetyl L homoserine succinate lyase adding cysteine, EC 2.5.1.48
   L-Cysteine + O Acetyl L homoserine ⇌ H+ + Acetate + L-Cystathionine  (cytosol)
   Genes: Parageobacillus_toebii_MAG_02__testmultiplegenomes.RAST.CDS.997

4. RXN 721d
   L-Cysteine + O Acetyl L homoserine ⇌ H+ + Acetate + L-Cystathionine  (cytosol)
   Genes: Parageobacillus_toebii_MAG_02__testmultiplegenomes.RAST.CDS.997

5. O Succinyl L homoserine succinate lyase adding cysteine, EC 2.5.1.48, 4.2.99.9
   L-Cysteine + O-Succinyl-L-homoserine ⇌ H+ + Succinate + L-Cystathionine  (cytosol)
   Genes: Parageobacillus_toebii_MAG_02__testmultiplegenomes.RAST.CDS.997 or Parageobacillus_toebii_MAG_02__testmultiplegenomes.RAST.CDS.679

6. L Cysteine hydrogen sulfide lyase deaminating pyruvate forming, EC 4.1.99.1, 4.4.1.1, 4.4.1.28
   H2O + L-Cysteine → H+ + Ammonium + Pyruvate + Hydrogen sulfide  (cytosol)
   Genes: Parageobacillus_toebii_MAG_02__testmultiplegenomes.RAST.CDS.2557

7. O acetyl L homoserine hydrogen sulfide S 3 amino 3 carboxypropyltransferase, EC 2.5.1.49, 4.2.99.10
   Hydrogen sulfide + O Acetyl L homoserine → L-Homocysteine + Acetate  (cytosol)
   Genes: Parageobacillus_toebii_MAG_02__testmultiplegenomes.RAST.CDS.997 or Parageobacillus_toebii_MAG_02__testmultiplegenomes.RAST.CDS.679

8. 5 Methyltetrahydrofolate L homocysteine S methyltransferase, EC 2.1.1.13
   L-Homocysteine + 5-Methyltetrahydrofolate ⇌ L-Methionine + 5,6,7,8-Tetrahydrofolate  (cytosol)
   Genes: Parageobacillus_toebii_MAG_02__testmultiplegenomes.RAST.CDS.2534

9. ATP L methionine S adenosyltransferase, EC 2.5.1.6
   ATP + H2O + L-Methionine → H+ + Phosphate + Diphosphate + S-Adenosyl-L-methionine  (cytosol)
   Genes: Parageobacillus_toebii_MAG_02__testmultiplegenomes.RAST.CDS.1708

10. S adenosyl L methionine carboxy lyase 5 deoxy 5 adenosyl3 aminopropylmethylsulfonium forming, EC 4.1.1.50
   H+ + S-Adenosyl-L-methionine → CO2 + S-Adenosylmethioninamine  (cytosol)
   Genes: Parageobacillus_toebii_MAG_02__testmultiplegenomes.RAST.CDS.2184

11. S adenosylmethioninamine putrescine 3 aminopropyltransferase, EC 2.5.1.16
   S-Adenosylmethioninamine + Putrescine → H+ + 5-Methylthioadenosine + Spermidine  (cytosol)
   Genes: Parageobacillus_toebii_MAG_02__testmultiplegenomes.RAST.CDS.11 or Parageobacillus_toebii_MAG_02__testmultiplegenomes.RAST.CDS.2784 or Parageobacillus_toebii_MAG_02__testmultiplegenomes.RAST.CDS.1431

12. Methylthioadenosine methylthioribohydrolase, EC 3.2.2.16, 3.2.2.9
   H2O + 5-Methylthioadenosine ⇌ Adenine + 5-Methylthio-D-ribose  (cytosol)
   Genes: Parageobacillus_toebii_MAG_02__testmultiplegenomes.RAST.CDS.2256 and Parageobacillus_toebii_MAG_02__testmultiplegenomes.RAST.CDS.2256

13. ATP S5 methyl 5 thio D ribose 1 phosphotransferase, EC 2.7.1.100
   ATP + 5-Methylthio-D-ribose → H+ + ADP + 5-Methylthio-5-deoxy-D-ribose 1-phosphate  (cytosol)
   Genes: Parageobacillus_toebii_MAG_02__testmultiplegenomes.RAST.CDS.1600

14. 5 Methylthio 5 deoxy D ribose 1 phosphate ketol isomerase, EC 5.3.1.23
   5-Methylthio-5-deoxy-D-ribose 1-phosphate ⇌ 5-Methylthio-5-deoxy-D-ribulose 1-phosphate  (cytosol)
   Genes: Parageobacillus_toebii_MAG_02__testmultiplegenomes.RAST.CDS.1599

15. S methyl 5 thio D ribulose 1 phosphate hydro lyase, EC 4.2.1.109
   5-Methylthio-5-deoxy-D-ribulose 1-phosphate → H2O + 2,3-diketo-5-methylthio-1-phosphopentane  (cytosol)
   Genes: Parageobacillus_toebii_MAG_02__testmultiplegenomes.RAST.CDS.520

16. 2 3 diketo 5 methylthiopentyl 1 phosphate keto enol isomerase, EC 3.1.3.77, 5.3.2.5
   2,3-diketo-5-methylthio-1-phosphopentane ⇌ 2-Hydroxy-3-keto-5-methylthiopentenyl-1-phosphate  (cytosol)
   Genes: Parageobacillus_toebii_MAG_02__testmultiplegenomes.RAST.CDS.1604

17. 2 hydroxy 5 methylthio 3 oxopent 1 enyl phosphate phosphohydrolase, EC 3.1.3.77, 3.1.3.87
   H2O + 2-Hydroxy-3-keto-5-methylthiopentenyl-1-phosphate → Phosphate + 1,2-Dihydroxy-5-(methylthio)pent-1-en-3-one  (cytosol)
   Genes: Parageobacillus_toebii_MAG_02__testmultiplegenomes.RAST.CDS.1605 or Parageobacillus_toebii_MAG_02__testmultiplegenomes.RAST.CDS.519

18. 1 2 dihydroxy 5 methylthiopent 1 en 3 one oxygen oxidoreductase formate forming, EC 1.13.11.54
   O2 + 1,2-Dihydroxy-5-(methylthio)pent-1-en-3-one → 2 H+ + Formate + 2-keto-4-methylthiobutyrate  (cytosol)
   Genes: Parageobacillus_toebii_MAG_02__testmultiplegenomes.RAST.CDS.521

19. R07396, EC 2.6.1.5, 2.6.1.57
   L-Glutamate + 2-keto-4-methylthiobutyrate ⇌ 2-Oxoglutarate + L-Methionine  (cytosol)
   Genes: Parageobacillus_toebii_MAG_02__testmultiplegenomes.RAST.CDS.1603

20. L Cysteine 2 oxoglutarate aminotransferase, EC 2.6.1.1, 2.6.1.3
   2-Oxoglutarate + L-Cysteine ⇌ L-Glutamate + Mercaptopyruvate  (cytosol)
   Genes: Parageobacillus_toebii_MAG_02__testmultiplegenomes.RAST.CDS.2709

21. 5 Methyltetrahydropteroyltri L glutamate L homocysteine S methyltransferase, EC 2.1.1.14
   L-Homocysteine + 5mthglu ⇌ L-Methionine + thglu  (cytosol)
   Genes: Parageobacillus_toebii_MAG_02__testmultiplegenomes.RAST.CDS.1616

22. L methionine oxidized thioredoxin S oxidoreductase, EC 1.8.4.13, 1.8.4.14
   H2O + L-Methionine + Oxidized thioredoxin ⇌ Reduced thioredoxin + L-Methionine Sulfoxide  (cytosol)
   Genes: Parageobacillus_toebii_MAG_02__testmultiplegenomes.RAST.CDS.2163 or (Parageobacillus_toebii_MAG_02__testmultiplegenomes.RAST.CDS.2819 or Parageobacillus_toebii_MAG_02__testmultiplegenomes.RAST.CDS.282)

23. O acetyl L homoserine acetate lyase L homocysteine forming
   O Acetyl L homoserine + Reduced thioredoxin + Thiosulfate → H+ + L-Homocysteine + Acetate + Oxidized thioredoxin + Sulfite  (cytosol)
   Genes: Parageobacillus_toebii_MAG_02__testmultiplegenomes.RAST.CDS.997 or Parageobacillus_toebii_MAG_02__testmultiplegenomes.RAST.CDS.679

24. S Adenosyl L homocysteine homocysteinylribohydrolase, EC 3.2.2.9
   H2O + S-Adenosyl-L-homocysteine ⇌ Adenine + S-Ribosyl-L-homocysteine  (cytosol)
   Genes: Parageobacillus_toebii_MAG_02__testmultiplegenomes.RAST.CDS.2256

25. S Adenosyl L methionine DNA cytosine 5 methyltransferase, EC 2.1.1.37
   S-Adenosyl-L-methionine + dnacsn → H+ + S-Adenosyl-L-homocysteine + DNA 5-methylcytosine  (cytosol)
   Genes: Parageobacillus_toebii_MAG_02__testmultiplegenomes.RAST.CDS.2257

26. S Adenosyl L homocysteine hydrolase, EC 3.3.1.1
   H2O + S-Adenosyl-L-homocysteine → L-Homocysteine + Adenosine  (cytosol)
   Genes: unknown gene

27. O4 succinyl L homoserine hydrogen sulfide S 3 amino 3 carboxypropyltransferase, EC 2.5.1.-, 2.5.1.48
   Hydrogen sulfide + O-Succinyl-L-homoserine → L-Homocysteine + Succinate  (cytosol)
   Genes: Parageobacillus_toebii_MAG_02__testmultiplegenomes.RAST.CDS.997 or Parageobacillus_toebii_MAG_02__testmultiplegenomes.RAST.CDS.679

28. Succinyl CoA L homoserine O succinyltransferase, EC 2.3.1.46
   Succinyl-CoA + L-Homoserine → CoA + O-Succinyl-L-homoserine  (cytosol)
   Genes: Parageobacillus_toebii_MAG_02__testmultiplegenomes.RAST.CDS.544

29. O Succinyl L homoserine succinate lyase deaminating 2 oxobutanoate forming, EC 2.5.1.48, 4.3.1.-
   H2O + O-Succinyl-L-homoserine → H+ + Ammonium + Succinate + 2-Oxobutanoate  (cytosol)
   Genes: Parageobacillus_toebii_MAG_02__testmultiplegenomes.RAST.CDS.997

Genes: Parageobacillus_toebii_MAG_02__testmultiplegenomes.RAST.CDS.1708, Parageobacillus_toebii_MAG_02__testmultiplegenomes.RAST.CDS.2184, Parageobacillus_toebii_MAG_02__testmultiplegenomes.RAST.CDS.2256, Parageobacillus_toebii_MAG_02__testmultiplegenomes.RAST.CDS.1666, Parageobacillus_toebii_MAG_02__testmultiplegenomes.RAST.CDS.2557, Parageobacillus_toebii_MAG_02__testmultiplegenomes.RAST.CDS.2709, Parageobacillus_toebii_MAG_02__testmultiplegenomes.RAST.CDS.2960, Parageobacillus_toebii_MAG_02__testmultiplegenomes.RAST.CDS.2534, Parageobacillus_toebii_MAG_02__testmultiplegenomes.RAST.CDS.997, Parageobacillus_toebii_MAG_02__testmultiplegenomes.RAST.CDS.679, Parageobacillus_toebii_MAG_02__testmultiplegenomes.RAST.CDS.544, Parageobacillus_toebii_MAG_02__testmultiplegenomes.RAST.CDS.11, Parageobacillus_toebii_MAG_02__testmultiplegenomes.RAST.CDS.2784, Parageobacillus_toebii_MAG_02__testmultiplegenomes.RAST.CDS.1431, Parageobacillus_toebii_MAG_02__testmultiplegenomes.RAST.CDS.1600, Parageobacillus_toebii_MAG_02__testmultiplegenomes.RAST.CDS.1616, Parageobacillus_toebii_MAG_02__testmultiplegenomes.RAST.CDS.1599, Parageobacillus_toebii_MAG_02__testmultiplegenomes.RAST.CDS.521, Parageobacillus_toebii_MAG_02__testmultiplegenomes.RAST.CDS.520, Parageobacillus_toebii_MAG_02__testmultiplegenomes.RAST.CDS.1604, Parageobacillus_toebii_MAG_02__testmultiplegenomes.RAST.CDS.1605, Parageobacillus_toebii_MAG_02__testmultiplegenomes.RAST.CDS.519, Parageobacillus_toebii_MAG_02__testmultiplegenomes.RAST.CDS.1603, Parageobacillus_toebii_MAG_02__testmultiplegenomes.RAST.CDS.2163, Parageobacillus_toebii_MAG_02__testmultiplegenomes.RAST.CDS.2819, Parageobacillus_toebii_MAG_02__testmultiplegenomes.RAST.CDS.282, Parageobacillus_toebii_MAG_02__testmultiplegenomes.RAST.CDS.2257

Subsystem: Cysteine and methionine metabolism